One subsystem of unknown_taxon_SEED_model (freiburgermsu/CommScores), a genome-scale metabolic model of an organism or community that the file does not name: 3 reactions and 1 gene.
The model file names no subsystems; reactions are grouped by the subsystem or pathway that their identifiers have in BiGG, VMH, KEGG or MetaCyc, so a group may be only a fragment of its pathway.

1. rxn46365_c0, EC 6.3.2.29
   ATP + L-Aspartate + [L-4-(L-arginin-2-N-yl)aspartate]3 → ADP + Phosphate + H+ + cyanophycin primer-L-aspartate  (cytosol)
   Genes: PR1_S14_assembly.RAST.CDS.4550

2. rxn46344_c0, EC 6.3.2.30
   ATP + L-Arginine + cyanophycin primer-L-aspartate ⇌ ADP + Phosphate + [L-4-(L-arginin-2-N-yl)aspartic acid]n  (cytosol)
   Genes: PR1_S14_assembly.RAST.CDS.4550

3. CphA (ambiguous), EC 6.3.2.29
   ATP + L-Aspartate + [L-4-(L-arginin-2-N-yl)aspartic acid]n ⇌ ADP + Phosphate + Cyanophycin-aspartate  (cytosol)
   Genes: PR1_S14_assembly.RAST.CDS.4550

Subsystem: cyanophycin metabolism